trehalose degradation III in an organism or community that the file does not name
Subsystem of C_difficile_630 (cumbof/muODE), a genome-scale metabolic model of an organism or community that the file does not name. It holds 4 reactions and 3 genes.

1. trehalose 6-phosphate:phosphate b-D-glucosyltransferase, EC 2.4.1.216
   Phosphate + Trehalose 6-phosphate -> D-glucose-6-phosphate + beta-D-Glucose 1-phosphate  (cytosol)
   Genes: NC_009089_1_3241

2. beta-D-Glucose 1-phosphate 1,6-phosphomutase, EC 5.4.2.6
   beta-D-Glucose 1-phosphate <-> beta-D-Glucose 6-phosphate  (cytosol)
   Genes: NC_009089_1_2274 or NC_009089_1_3240

3. trehalose 6-phosphate:phosphate b-D-glucosyltransferase, EC 2.4.1.216
   Phosphate + Trehalose 6-phosphate -> beta-D-Glucose 1-phosphate + 6-O-phosphonato-alpha-D-glucopyranose  (cytosol)
   Genes: NC_009089_1_3241

4. trehalose 6-phosphate:phosphate beta-D-glucosyltransferase, EC 2.4.1.216
   Phosphate + Trehalose 6-phosphate -> beta-D-Glucose 1-phosphate + beta-D-Glucose 6-phosphate  (cytosol)
   Genes: NC_009089_1_3241